# Protein export - Corynebacterium pseudotuberculosis CIP 52.97
KEGG pathway coi03060
Organism: Corynebacterium pseudotuberculosis CIP 52.97 (Prokaryotes > Bacteria > Actinomycetota > Corynebacterium)
Projected from a reference pathway through KEGG orthologs, so not all of it need apply to this organism.
Class: Genetic Information Processing > Folding, sorting and degradation

## Genes
  ffs (CPCIP5297_00835): signal recognition particle 4.5S RNA [K01983]
  secA (CPCIP5297_02765): preprotein translocase subunit SecA [K03070; EC 7.4.2.8]
  secA2 (CPCIP5297_05195): accessory Sec system translocase SecA2 [K03070; EC 7.4.2.8]
  secD (CPCIP5297_06070): preprotein translocase subunit SecD [K03072]
  secE (CPCIP5297_01640): preprotein translocase subunit SecE [K03073]
  secF (CPCIP5297_06065): preprotein translocase subunit SecF [K03074]
  secG (CPCIP5297_05730): preprotein translocase subunit SecG [K03075]
  secY (CPCIP5297_02090): preprotein translocase subunit SecY [K03076]
  lepB (CPCIP5297_06830): signal peptidase I [K03100; EC 3.4.21.89]
  lspA (CPCIP5297_07135): signal peptidase II [K03101; EC 3.4.23.36]
  CPCIP5297_06875: signal recognition particle protein [K03106; EC 3.6.5.4]
  ftsY (CPCIP5297_06890): fused signal recognition particle receptor [K03110]
  tatA (CPCIP5297_05370): sec-independent protein translocase protein TatA [K03116]
  tatB (CPCIP5297_04145): sec-independent protein translocase protein TatB [K03117]
  tatC (CPCIP5297_05365): sec-independent protein translocase protein TatC [K03118]
  yajC (CPCIP5297_06075): preprotein translocase subunit YajC [K03210]
